Cardiolipin Biosynthesis CL(18:1(9Z)/18:2(9Z,12Z)/18:1(9Z)/16:0) (SMP0214825)

Organism: Homo sapiens
Category: Metabolite Pathway / Metabolic

Summary
Cardiolipin (CL) is an important component of the inner mitochondrial membrane where it constitutes about 20% of the total lipid composition. It is essential for the optimal function of numerous enzymes that are involved in mitochondrial energy metabolism (Wikipedia). Cardiolipin biosynthesis occurs mainly in the mitochondria, but there also exists an alternative synthesis route for CDP-diacylglycerol that takes place in the endoplasmic reticulum. This second route may supplement this pathway. All membrane-localized enzymes are coloured dark green in the image. First, dihydroxyacetone phosphate (or glycerone phosphate) from glycolysis is used by the cytosolic enzyme glycerol-3-phosphate dehydrogenase [NAD(+)] to synthesize sn-glycerol 3-phosphate. Second, the mitochondrial outer membrane enzyme glycerol-3-phosphate acyltransferase esterifies an acyl-group to the sn-1 position of sn-glycerol 3-phosphate to form 1-acyl-sn-glycerol 3-phosphate (lysophosphatidic acid or LPA). Third, the enzyme 1-acyl-sn-glycerol-3-phosphate acyltransferase converts LPA into phosphatidic acid (PA or 1,2-diacyl-sn-glycerol 3-phosphate) by esterifying an acyl-group to the sn-2 position of the glycerol backbone. PA is then transferred to the inner mitochondrial membrane to continue cardiolipin synthesis. Fourth, magnesium-dependent phosphatidate cytidylyltransferase catalyzes the conversion of PA into CDP-diacylglycerol. Fifth, CDP-diacylglycerol--glycerol-3-phosphate 3-phosphatidyltransferase synthesizes phosphatidylglycerophosphate (PGP). Sixth, phosphatidylglycerophosphatase and protein-tyrosine phosphatase dephosphorylates PGP to form phosphatidylglycerol (PG). Last, cardiolipin synthase catalyzes the synthesis of cardiolipin by transferring a phosphatidyl group from a second CDP-diacylglycerol to PG. It requires a divalent metal cation cofactor.

Proteins
Glycerol-3-phosphate dehydrogenase [NAD(+)], cytoplasmic (GPD1, P21695); 1-Acyl-sn-glycerol-3-phosphate acyltransferase epsilon (AGPAT5, Q9NUQ2); Phosphatidate cytidylyltransferase 2 (CDS2, O95674); CDP-diacylglycerol--glycerol-3-phosphate 3-phosphatidyltransferase, mitochondrial (PGS1, Q32NB8); Phosphatidylglycerophosphatase and protein-tyrosine phosphatase 1 (PTPMT1, Q8WUK0); Cardiolipin synthase (CRLS1, Q9UJA2); Glycerol-3-phosphate acyltransferase

Genes in the diagram
GPAM

Metabolites
CDP-DG(18:1(9Z)/16:0); CDP-DG(18:1(9Z)/18:2(9Z,12Z)); Coenzyme A; Cytidine monophosphate; Cytidine triphosphate; Dihydroxyacetone phosphate; Glycerol 3-phosphate; Hydrogen Ion; Linoleoyl-CoA; LysoPA(18:1(9Z)/0:0); NAD; NADH; Oleoyl-CoA; PA(18:1(9Z)/18:2(9Z,12Z)); PG(16:0/16:0); PGP(18:1(9Z)/18:2(9Z,12Z)); Phosphate; Pyrophosphate; Water

Reactions among these elements
1. Dihydroxyacetone phosphate + NADH => Glycerol 3-phosphate + NAD; catalysed by Glycerol-3-phosphate dehydrogenase [NAD(+)], cytoplasmic (GPD1)
2. Oleoyl-CoA + Glycerol 3-phosphate => Coenzyme A + LysoPA(18:1(9Z)/0:0); catalysed by Glycerol-3-phosphate acyltransferase (GPAM), glycerol-3-phosphate acyltransferase
3. LysoPA(18:1(9Z)/0:0) + Linoleoyl-CoA => PA(18:1(9Z)/18:2(9Z,12Z)) + Coenzyme A; catalysed by 1-Acyl-sn-glycerol-3-phosphate acyltransferase epsilon (AGPAT5)
4. Cytidine triphosphate + PA(18:1(9Z)/18:2(9Z,12Z)) => Pyrophosphate + CDP-DG(18:1(9Z)/18:2(9Z,12Z)); catalysed by Phosphatidate cytidylyltransferase 2 (CDS2)
5. CDP-DG(18:1(9Z)/18:2(9Z,12Z)) + Glycerol 3-phosphate => PGP(18:1(9Z)/18:2(9Z,12Z)) + Cytidine monophosphate; catalysed by CDP-diacylglycerol--glycerol-3-phosphate 3-phosphatidyltransferase, mitochondrial (PGS1)

References
PMID 16678169, PMID 21173190, PMID 22409430, PMID 18238778, PMID 16460752, PMID 24549054, PMID 7772607, PMID 14702039, PMID 17974005